One subsystem of AGORA 1.03 Lactobacillus acidophilus NCFM, a genome-scale metabolic model of Lactobacillus acidophilus NCFM: 6 reactions and 3 genes.

reaction | equation | compartment | EC | gene rule | PMID
1-deoxy-D-xylulose 5-phosphate synthase | Glyceraldehyde 3-phosphate + H+ + pyruvate → CO2 + 1-deoxy-D-xylulose 5-phosphate | cytosol | 2.2.1.7 | 272621.20.peg.347 | -
geranylgeranyltranstransferase | 2-trans,6-trans,10-trans-geranylgeranyl diphosphate(3-) + Isopentenyl diphosphate → all-trans-Pentaprenyl diphosphate + Diphosphate | cytosol | 2.5.1.81 | 272621.20.peg.1277 | -
trans-pentaprenyltranstransferase | Isopentenyl diphosphate + all-trans-Pentaprenyl diphosphate → all-trans-Hexaprenyl diphosphate + Diphosphate | cytosol | 2.5.1.- | 272621.20.peg.1277 | -
trans-hexaprenyltranstransferase | all-trans-Hexaprenyl diphosphate + Isopentenyl diphosphate → all-trans-Heptaprenyl diphosphate + Diphosphate | cytosol | 2.5.1.- | 272621.20.peg.1277 | -
all-trans-Heptaprenyltransferase | all-trans-Heptaprenyl diphosphate + Isopentenyl diphosphate → all-trans-Octaprenyl diphosphate + Diphosphate | cytosol | - | 272621.20.peg.1277 | -
di-trans,poly-cis-Decaprenyl-diphosphate:isopentenyl-diphosphate | 7 Isopentenyl diphosphate + trans,trans,cis-Geranylgeranyl diphosphate → 7 Diphosphate + Undecaprenyl diphosphate | cytosol | - | 272621.20.peg.1219 | -

Genes: 272621.20.peg.347, 272621.20.peg.1277, 272621.20.peg.1219

Subsystem: Terpenoid backbone biosynthesis